# Cardiolipin Biosynthesis CL(a-13:0/i-15:0/a-15:0/i-22:0) (SMP0046274, PW047180)

Organism: Homo sapiens
Category: Disease

## Summary
Cardiolipin (CL) is an important component of the inner mitochondrial membrane where it constitutes about 20% of the total lipid composition. It is essential for the optimal function of numerous enzymes that are involved in mitochondrial energy metabolism. (Wikipedia) Cardiolipin biosynthesis occurs mainly in the mitochondria, but there also exists an alternative synthesis route for CDP-diacylglycerol that takes place in the endoplasmic reticulum. This second route may supplement this pathway. All membrane-localized enzymes are coloured dark green in the image. First, dihydroxyacetone phosphate (or glycerone phosphate) from glycolysis is used by the cytosolic enzyme glycerol-3-phosphate dehydrogenase [NAD(+)] to synthesize sn-glycerol 3-phosphate. Second, the mitochondrial outer membrane enzyme glycerol-3-phosphate acyltransferase esterifies an acyl-group to the sn-1 position of sn-glycerol 3-phosphate to form 1-acyl-sn-glycerol 3-phosphate (lysophosphatidic acid or LPA). Third, the enzyme 1-acyl-sn-glycerol-3-phosphate acyltransferase converts LPA into phosphatidic acid (PA or 1,2-diacyl-sn-glycerol 3-phosphate) by esterifying an acyl-group to the sn-2 position of the glycerol backbone. PA is then transferred to the inner mitochondrial membrane to continue cardiolipin synthesis. Fourth, magnesium-dependent phosphatidate cytidylyltransferase catalyzes the conversion of PA into CDP-diacylglycerol. Fifth, CDP-diacylglycerol--glycerol-3-phosphate 3-phosphatidyltransferase synthesizes phosphatidylglycerophosphate (PGP). Sixth, phosphatidylglycerophosphatase and protein-tyrosine phosphatase dephosphorylates PGP to form phosphatidylglycerol (PG). Last, cardiolipin synthase catalyzes the synthesis of cardiolipin by transferring a phosphatidyl group from a second CDP-diacylglycerol to PG. It requires a divalent metal cation cofactor. Newly synthesized cardiolipins undergo remodeling, a process carried out by the enzyme tafazzin. A mutated tafazzin gene disrupts this post-synthetic remodeling and causes Barth syndrome (BTHS), an X-linked human disease (PMID: 16973164). BTHS patients seem to lack acyl specificity and consequently, many potential cardiolipin species can exist (PMID: 16226238).

## Proteins
Phosphatidate cytidylyltransferase 2 (CDS2, O95674); Cardiolipin synthase (CRLS1, Q9UJA2); CDP-diacylglycerol--glycerol-3-phosphate 3-phosphatidyltransferase, mitochondrial (PGS1, Q32NB8); Glycerol-3-phosphate acyltransferase 1, mitochondrial (GPAM, Q9HCL2); Glycerol-3-phosphate dehydrogenase [NAD(+)], cytoplasmic (GPD1, P21695); Phosphatidylglycerophosphatase and protein-tyrosine phosphatase 1 (PTPMT1, Q8WUK0); 1-acyl-sn-glycerol-3-phosphate acyltransferase epsilon (AGPAT5, Q9NUQ2)

## Metabolites
Anteisotridecanoyl-CoA; CDP-DG(a-13:0/i-15:0); CDP-DG(a-15:0/i-22:0); CL(a-13:0/i-15:0/a-15:0/i-22:0); Coenzyme A; Cytidine monophosphate; Cytidine triphosphate; Dihydroxyacetone phosphate; Glycerol 3-phosphate; Hydrogen Ion; Isopentadecanoyl-CoA; LPA(a-13:0/0:0); NAD; NADH; PA(a-13:0/i-15:0); PG(a-13:0/i-15:0); PGP(a-13:0/i-15:0); Phosphate; Pyrophosphate; Water

## Reactions
1. NADH + Dihydroxyacetone phosphate + Hydrogen Ion => NAD + Glycerol 3-phosphate; catalyst: Glycerol-3-phosphate dehydrogenase [NAD(+)], cytoplasmic (GPD1)
2. Anteisotridecanoyl-CoA + Glycerol 3-phosphate => Coenzyme A + LPA(a-13:0/0:0); catalyst: Glycerol-3-phosphate acyltransferase 1, mitochondrial (GPAM)
3. Isopentadecanoyl-CoA + LPA(a-13:0/0:0) => Coenzyme A + PA(a-13:0/i-15:0); catalyst: 1-acyl-sn-glycerol-3-phosphate acyltransferase epsilon (AGPAT5)
4. Cytidine triphosphate + PA(a-13:0/i-15:0) => CDP-DG(a-13:0/i-15:0) + Pyrophosphate; catalyst: Phosphatidate cytidylyltransferase 2 (CDS2); EC 2.7.7.41
5. CDP-DG(a-13:0/i-15:0) + Glycerol 3-phosphate => Cytidine monophosphate + PGP(a-13:0/i-15:0); catalyst: CDP-diacylglycerol--glycerol-3-phosphate 3-phosphatidyltransferase, mitochondrial (PGS1); EC 2.7.8.5
6. Water + PGP(a-13:0/i-15:0) => PG(a-13:0/i-15:0) + Phosphate; catalyst: Phosphatidylglycerophosphatase and protein-tyrosine phosphatase 1 (PTPMT1)
7. CDP-DG(a-15:0/i-22:0) + PG(a-13:0/i-15:0) => CL(a-13:0/i-15:0/a-15:0/i-22:0) + Cytidine monophosphate; catalyst: Cardiolipin synthase (CRLS1)

## Linked pathways
Glycolysis via Dihydroxyacetone phosphate

## References
PMID 16678169, PMID 21173190, PMID 22409430, PMID 18238778, PMID 16460752, PMID 24549054, PMID 7772607, PMID 14702039, PMID 17974005